One subsystem of Lactobacillus reuteri strain IRT (Tjmoutinho/Lactobacillus), a genome-scale metabolic model of Limosilactobacillus reuteri: 3 reactions and 2 genes.
The model file names no subsystems; reactions are grouped by the subsystem or pathway that their identifiers have in BiGG, VMH, KEGG or MetaCyc, so a group may be only a fragment of its pathway.

reaction | equation | compartment | EC | gene rule | PMID
1D-myo-Inositol 1-phosphate phosphohydrolase | H2O + Inositol 1-phosphate → Phosphate + L-Inositol | cytosol | 3.1.3.25 | 1598_.SBML_DOT__peg_._673 | -
1D-myo-Inositol 4-phosphate phosphohydrolase | H2O + Inositol 4-phosphate → Phosphate + L-Inositol | cytosol | 3.1.3.25 | 1598_.SBML_DOT__peg_._673 | -
3D-(3,5/4)-Trihydroxycyclohexane-1,2-dione acylhydrolase (decyclizing) | H2O + DKDI → H+ + 5-Deoxy glucuronic acid | cytosol | 3.7.1.-, 3.7.1.22 | 1598_.SBML_DOT__peg_._1754 | -

Subsystem: Inositol phosphate metabolism